Degradation of aromatic compounds - Conger conger (European conger)
KEGG pathway ccog01220
Organism: Conger conger (European conger) (Eukaryotes > Animals > Fishes > other Teleostei)
Projected from a reference pathway through KEGG orthologs, so not all of it need apply to this organism.
Class: Pathway map

## Reactions
  epsilon-Caprolactone => 6-Hydroxyhexanoic acid. epsilon-Caprolactone + H2O <=> 6-Hydroxyhexanoic acid (R03751, EC 3.1.1.17). Catalysed by gluconolactonase: rgn (133116681).
  6-Hydroxyhexanoic acid => Adipate semialdehyde. 6-Hydroxyhexanoic acid + NADP+ <=> Adipate semialdehyde + NADPH + H+ (R05231, EC 1.1.1.2). Catalysed by alcohol dehydrogenase (NADP+): akr1a1b (133125860), akr1a1a (133140424).
  1-Hydroxymethylnaphthalene => 1-Naphthaldehyde. 1-Hydroxymethylnaphthalene + NAD+ <=> 1-Naphthaldehyde + NADH + H+ (R06917, EC 1.1.1.1). Catalysed by S-(hydroxymethyl)glutathione dehydrogenase / alcohol dehydrogenase: 133130022, 133130023, 133130050, 133130312, 133130353, 133130377, 133130821, 133131280.
  (2-Naphthyl)methanol => 2-Naphthaldehyde. (2-Naphthyl)methanol + NAD+ <=> 2-Naphthaldehyde + NADH + H+ (R06927, EC 1.1.1.1). Catalysed by S-(hydroxymethyl)glutathione dehydrogenase / alcohol dehydrogenase: 133130022, 133130023, 133130050, 133130312, 133130353, 133130377, 133130821, 133131280.
